One carbon pool by folate - Chlamydia trachomatis L2/434/Bu(f)
KEGG pathway ctlf00670
Organism: Chlamydia trachomatis L2/434/Bu(f) (Prokaryotes > Bacteria > Chlamydiota > Chlamydia)
Derived from the reference map by orthology, which does not show that the pathway is active here.
Class: Metabolism > Metabolism of cofactors and vitamins

## C1-unit interconversion, prokaryotes (module M00140, partly present)
Step 1: Tetrahydrofolate <=> 5,10-Methylenetetrahydrofolate. 5,10-Methylenetetrahydrofolate + Glycine + H2O <=> Tetrahydrofolate + L-Serine (R00945, EC 2.1.2.1). Catalysed by glycine hydroxymethyltransferase: CTLFINAL_03600.
Step 2: 5,10-Methylenetetrahydrofolate <=> 5,10-Methenyltetrahydrofolate. 5,10-Methylenetetrahydrofolate + NADP+ <=> 5,10-Methenyltetrahydrofolate + NADPH (R01220, EC 1.5.1.5). Catalysed by methylenetetrahydrofolate dehydrogenase (NADP+) / methenyltetrahydrofolate cyclohydrolase: CTLFINAL_01765.
Step 3: 5,10-Methenyltetrahydrofolate <=> 10-Formyltetrahydrofolate. 5,10-Methenyltetrahydrofolate + H2O <=> 10-Formyltetrahydrofolate + H+ (R01655, EC 3.5.4.9). Catalysed by methylenetetrahydrofolate dehydrogenase (NADP+) / methenyltetrahydrofolate cyclohydrolase: CTLFINAL_01765.
Step 4: 10-Formyltetrahydrofolate <=> Tetrahydrofolate. Reaction R00943. No gene is listed for this step.

## Further reactions
Dihydrofolate <=> Tetrahydrofolate. Tetrahydrofolate + NAD+ <=> Dihydrofolate + NADH + H+ (R00936, EC 1.5.1.3). Catalysed by dihydrofolate reductase: CTLFINAL_04575.
Dihydrofolate <=> Tetrahydrofolate. Tetrahydrofolate + NADP+ <=> Dihydrofolate + NADPH + H+ (R00939, EC 1.5.1.3). Catalysed by dihydrofolate reductase: CTLFINAL_04575.
Folinic acid => 5,10-Methenyltetrahydrofolate. ATP + Folinic acid + H+ <=> ADP + Orthophosphate + 5,10-Methenyltetrahydrofolate (R02301, EC 6.3.3.2). Catalysed by 5-formyltetrahydrofolate cyclo-ligase: CTLFINAL_00085.
10-Formyltetrahydrofolate => Tetrahydrofolate. L-Methionyl-tRNA + 10-Formyltetrahydrofolate <=> Tetrahydrofolate + N-Formylmethionyl-tRNA (R03940, EC 2.1.2.9). Catalysed by methionyl-tRNA formyltransferase: CTLFINAL_04135.
Folate => Tetrahydrofolate. Tetrahydrofolate + 2 NAD+ <=> Folate + 2 NADH + 2 H+ (R00937, EC 1.5.1.3). Catalysed by dihydrofolate reductase: CTLFINAL_04575.
Folate => Tetrahydrofolate. Tetrahydrofolate + 2 NADP+ <=> Folate + 2 NADPH + 2 H+ (R00940, EC 1.5.1.3). Catalysed by dihydrofolate reductase: CTLFINAL_04575.
Folate <=> Dihydrofolate. Dihydrofolate + NAD+ <=> Folate + NADH + H+ (R02235, EC 1.5.1.3). Catalysed by dihydrofolate reductase: CTLFINAL_04575.
Folate <=> Dihydrofolate. Dihydrofolate + NADP+ <=> Folate + NADPH + H+ (R02236, EC 1.5.1.3). Catalysed by dihydrofolate reductase: CTLFINAL_04575.
